output_orthofinder_from_LF82 (PaulineGHG/aucomana): purine nucleobases degradation II (anaerobic)
Organism: an organism or community that the file does not name
9 reactions and 11 genes.

reaction | equation | compartment | EC | gene rule | PMID
ACETATEKIN-RXN: acetate kinase | ATP + acetate ⇌ ADP + acetyl phosphate | cytosol | - | (SF2372) or (SF3155) | -
PHOSACETYLTRANS-RXN: Phosphate acetyltransferase | phosphate + acetyl-CoA ⇌ acetyl phosphate + coenzyme A | cytosol | - | SF2373 | -
FORMYLTHFDEFORMYL-RXN: Formyltetrahydrofolate deformylase | an N10-formyltetrahydrofolate + H2O → a tetrahydrofolate + formate + H+ | cytosol | - | SF1232 | -
GLYOHMETRANS-RXN: Serine hydroxymethyltransferase | L-serine + a tetrahydrofolate ⇌ a 5,10-methylenetetrahydrofolate + glycine + H2O | cytosol | - | SF2598 | -
RXN-15125: L-serine dehydratase 1 | L-serine → H2O + 2-aminoprop-2-enoate | cytosol | - | (SF1414) or (SF2811) or (SF3152) | -
RXN-8751: Xanthine dehydrogenase | hypoxanthine + H2O + NAD+ ⇌ 6,8-dihydroxypurine + NADH + H+ | cytosol | - | (SF2868) or (SF2870) or (SF2869) | -
RXN-8752: Xanthine dehydrogenase | 6,8-dihydroxypurine + H2O + NAD+ → urate + NADH + H+ | cytosol | - | (SF2868) or (SF2870) or (SF2869) | -
RXN0-901: Xanthine dehydrogenase | xanthine + H2O + NAD+ ⇌ urate + NADH + H+ | cytosol | - | (SF2868) or (SF2870) or (SF2869) | -
RXN-8753: Xanthine dehydrogenase | purine + H2O + NAD+ → 8-hydroxypurine + NADH + H+ | cytosol | - | (SF2868) or (SF2870) or (SF2869) | -

Genes: SF2372, SF3155, SF1232, SF2598, SF2373, SF1414, SF2811, SF3152, SF2868, SF2870, SF2869